Streptomycin biosynthesis in Saccharomonospora viridis (strain ATCC 15386 / DSM 43017 / JCM 3036 / NBRC 12207 / P101)
Subsystem of Path2Models BMID000000140287, a genome-scale metabolic model of Saccharomonospora viridis (strain ATCC 15386 / DSM 43017 / JCM 3036 / NBRC 12207 / P101). It holds 7 reactions and 19 genes.
The model assigns no subsystems; reactions are grouped by the KEGG pathway of their KEGG reaction, so a group may be only a fragment of its pathway. Arrows are two-way because the pipeline did not curate directions.

reaction | equation | compartment | EC | gene rule | PMID
ATP:D-glucose 6-phosphotransferase | H(+) + beta-D-glucose 6-phosphate(2-) + ADP <-> ATP + D-glucopyranose | intracellular | 2.7.1.1, 2.7.1.2 | Svir_16630 or Svir_24860 | -
1D-myo-inositol-3-phosphate lyase (isomerizing) | beta-D-glucose 6-phosphate(2-) <-> 1D-myo-inositol 3-phosphate(2-) | intracellular | 5.5.1.4 | Svir_11090 or Svir_39310 or MetaCyc_GHAV_1108_MONOMER or MetaCyc_GHAV_3915_MONOMER | -
1D-myo-Inositol 3-phosphate phosphohydrolase | H2O + 1D-myo-inositol 3-phosphate(2-) <-> myo-inositol + phosphate | intracellular | 3.1.3.25 | Svir_24310 or Svir_30310 or MetaCyc_GHAV_2418_MONOMER or MetaCyc_GHAV_3018_MONOMER | -
dTDP-6-deoxy-L-talose:NADP+ 4-oxidoreductase | H(+) + dTDP-4-dehydro-6-deoxy-L-mannose(2-) + NADPH <-> NADP(+) + dTDP-6-deoxy-beta-L-mannose | intracellular | 1.1.1.133, 1.1.1.134 | Svir_06100 or MetaCyc_GHAV_610_MONOMER | -
dTDP-4-dehydro-6-deoxy-D-glucose 3,5-epimerase | dTDP-4-dehydro-6-deoxy-L-mannose(2-) <-> dTDP-4-dehydro-6-deoxy-alpha-D-glucose | intracellular | 5.1.3.13 | Svir_30640 or MetaCyc_GHAV_3051_MONOMER | -
dTDPglucose 4,6-hydro-lyase | H2O + dTDP-4-dehydro-6-deoxy-alpha-D-glucose <-> dTDP-alpha-D-glucose | intracellular | 4.2.1.46 | Svir_06090 or Svir_11280 or MetaCyc_GHAV_609_MONOMER | -
dTTP:alpha-D-glucose-1-phosphate thymidylyltransferase | H(+) + diphosphate(3-) + dTDP-alpha-D-glucose <-> H(+) + dTTP(3-) + alpha-D-glucose 1-phosphate(2-) | intracellular | 2.7.7.24, 2.7.7.33 | Svir_03410 or MetaCyc_GHAV_341_MONOMER | -

Genes: Svir_16630, Svir_24860, Svir_24310, Svir_30310, MetaCyc_GHAV_2418_MONOMER, MetaCyc_GHAV_3018_MONOMER, Svir_11090, Svir_39310, MetaCyc_GHAV_1108_MONOMER, MetaCyc_GHAV_3915_MONOMER, Svir_06100, MetaCyc_GHAV_610_MONOMER, Svir_30640, MetaCyc_GHAV_3051_MONOMER, Svir_06090, Svir_11280, MetaCyc_GHAV_609_MONOMER, Svir_03410, MetaCyc_GHAV_341_MONOMER